One subsystem of FuL1_transposed_filled_constrained (YahyaFarooqi/AntiGEM), a genome-scale metabolic model of Bacillus subtilis subsp. subtilis str. 168: 12 reactions and 19 genes.
The model file names no subsystems; reactions are grouped by the subsystem or pathway that their identifiers have in BiGG, VMH, KEGG or MetaCyc, so a group may be only a fragment of its pathway.

1. 3  AMP transport inout via proton symport
   3 AMP [extracellular space] + H+ [extracellular space] -> 3 AMP [cytosol] + H+ [cytosol]
   MetaNetX MNXR94856 Closed in the default model.

2. L phenylalanine reversible transport via proton symport
   H+ [extracellular space] + L-Phenylalanine [extracellular space] -> H+ [cytosol] + L-Phenylalanine [cytosol]
   Rhea 28926, 28923; MetaNetX MNXR102635 Closed in the default model.

3. Calcium transport inout via proton antiporter
   Calcium [extracellular space] + H+ [cytosol] -> Calcium [cytosol] + H+ [extracellular space]
   Genes: chaA
   MetaNetX MNXR96437

4. Ferric iron uptake, plasma membrane
   Iron (Fe3+) [extracellular space] -> Iron (Fe3+) [cytosol]
   Genes: efeU and efeM and efeB
   Rhea 34973, 34972; MetaNetX MNXR99522

5. Na+/glutamate symport
   L-Glutamate [extracellular space] + Sodium [extracellular space] -> L-Glutamate [cytosol] + Sodium [cytosol]
   Genes: tcyP or gltT
   Rhea 29034, 29033; MetaNetX MNXR100285 Closed in the default model.

6. L glutamate transport via proton symport  reversible
   L-Glutamate [extracellular space] + H+ [extracellular space] -> L-Glutamate [cytosol] + H+ [cytosol]
   Genes: gltT or gltP
   MetaNetX MNXR100300

7. Potassium transport via uniport (facilitated diffusion)
   Potassium [extracellular space] -> Potassium [cytosol]
   Genes: kbfO
   Rhea 29463, 29464; MetaNetX MNXR100950

8. Sulfate transport in via proton symport
   H+ [extracellular space] + Sulfate [extracellular space] -> H+ [cytosol] + Sulfate [cytosol]
   Genes: ybaR or cysP or yvdB
   Rhea 28575, 28574; MetaNetX MNXR104466

9. L tryptophan reversible transport via proton symport
   H+ [extracellular space] + L-Tryptophan [extracellular space] -> H+ [cytosol] + L-Tryptophan [cytosol]
   Genes: trpP
   Rhea 28882, 28881; MetaNetX MNXR104950

10. D-glucose transport via PEP:Pyr PTS
   D-Glucose [extracellular space] + Phosphoenolpyruvate [cytosol] -> D-Glucose 6-phosphate [cytosol] + Pyruvate [cytosol]
   Genes: ptsG and ptsH and ptsI
   MetaNetX MNXR100237

11. Citrate transport in via Mg complex
   Citrate [extracellular space] + H+ [extracellular space] + Magnesium [extracellular space] -> Citrate [cytosol] + H+ [cytosol] + Magnesium [cytosol]
   Genes: citM
   MetaNetX MNXR96740

12. Magnesium transport in/out via permease (no H+)
   Magnesium [cytosol] <-> Magnesium [extracellular space]
   Genes: mgtE or yfjQ or yqxL
   Rhea 29827, 29828; MetaNetX MNXR101507

Subsystem: Transport